A KEGG organism pathway
Organism: Bacillus subtilis subsp. subtilis 6051-HGW (Prokaryotes > Bacteria > Bacilli > Bacillus)
Projected from a reference pathway through KEGG orthologs, so not all of it need apply to this organism.

[Reactions]
3-Hydroxyanthranilate => Cinnavalininate. 2 3-Hydroxyanthranilate + 4 Oxygen <=> Cinnavalininate + 2 Superoxide + 2 Hydrogen peroxide + 2 H+ (R02670, EC 1.11.1.6). Catalysed by catalase: katA (BSU6051_08820), katX (BSU6051_38630), katE (BSU6051_39050).
Indole-3-acetaldehyde => Indole-3-acetate. Indole-3-acetaldehyde + NAD+ + H2O <=> Indole-3-acetate + NADH + H+ (R02678, EC 1.2.1.3). Catalysed by aldehyde dehydrogenase (NAD+): dhaS (BSU6051_19310), ywdH (BSU6051_37960), aldY (BSU6051_38830), aldX (BSU6051_39860).
L-Tryptophan => Indolepyruvate. L-Tryptophan + H2O + Oxygen <=> Indolepyruvate + Ammonia + Hydrogen peroxide (R00677, EC 1.4.3.2). Catalysed by L-amino-acid oxidase: yobN (BSU6051_19020).
3-Hydroxykynurenamine => 4,8-Dihydroxyquinoline. 3-Hydroxykynurenamine + Oxygen <=> 4,8-Dihydroxyquinoline + Ammonia + Hydrogen peroxide (R04907, EC 1.4.3.4). Catalysed by monoamine oxidase: yobN.
2-Oxoadipate => Glutaryl-CoA. 2-Oxoadipate + CoA + NAD+ <=> Glutaryl-CoA + CO2 + NADH + H+ (R01933, EC 1.2.1.-). Catalysed by dihydrolipoyl dehydrogenase: acoL (BSU6051_08090), pdhD (BSU6051_14610), lpdV (BSU6051_24060); 2-oxoglutarate dehydrogenase E2 component (dihydrolipoamide succinyltransferase): odhB (BSU6051_19360).
Acetoacetyl-CoA => Acetyl-CoA. 2 Acetyl-CoA <=> CoA + Acetoacetyl-CoA (R00238, EC 2.3.1.9). Catalysed by acetyl-CoA C-acetyltransferase: yhfS (BSU6051_10350), mmgA (BSU6051_24170).
5-Hydroxykynurenamine => 4,6-Dihydroxyquinoline. 5-Hydroxykynurenamine + H2O + Oxygen <=> 4,6-Dihydroxyquinoline + Ammonia + Hydrogen peroxide + H2O (R04908, EC 1.4.3.4). Catalysed by monoamine oxidase: yobN.
Serotonin => 5-Hydroxyindoleacetaldehyde. Serotonin + H2O + Oxygen <=> 5-Hydroxyindoleacetaldehyde + Ammonia + Hydrogen peroxide (R02908, EC 1.4.3.4). Catalysed by monoamine oxidase: yobN.
5-Hydroxyindoleacetaldehyde => 5-Hydroxyindoleacetate. 5-Hydroxyindoleacetaldehyde + NAD+ + H2O <=> 5-Hydroxyindoleacetate + H+ + NADH (R04903, EC 1.2.1.3). Catalysed by aldehyde dehydrogenase (NAD+): dhaS, ywdH, aldY, aldX.
Melatonin => 6-Hydroxymelatonin. Melatonin + [Reduced NADPH---hemoprotein reductase] + Oxygen <=> 6-Hydroxymelatonin + [Oxidized NADPH---hemoprotein reductase] + H2O (R03629, EC 1.14.14.1). Catalysed by cytochrome P450 / NADPH-cytochrome P450 reductase: yetO (BSU6051_07250), cypB (BSU6051_27160).
Tryptamine => Indole-3-acetaldehyde. Tryptamine + H2O + Oxygen <=> Indole-3-acetaldehyde + Ammonia + Hydrogen peroxide (R02173, EC 1.4.3.4). Catalysed by monoamine oxidase: yobN.

[Compounds on the reference map, across all species]
Acetyl-CoA; L-Tryptophan; Anthranilate; 2-Oxoadipate; L-Kynurenine; Indolepyruvate; Acetoacetyl-CoA; Tryptamine; Indole; Glutaryl-CoA; 3-Hydroxyanthranilate; Indole-3-acetaldehyde; 5-Hydroxy-L-tryptophan; Serotonin; Crotonoyl-CoA; Indole-3-acetate; Indole-3-ethanol; N-Acetylserotonin; 7,8-Dihydroxykynurenate; (S)-3-Hydroxybutanoyl-CoA; 7,8-Dihydro-7,8-dihydroxykynurenate; 4-(2-Aminophenyl)-2,4-dioxobutanoate; Melatonin; 4-Hydroxy-2-quinolinecarboxylic acid; 2-Aminophenol; 2-Aminophenoxazin-3-one; N-Acetylisatin; 2-Aminomuconate; N-Acetylindoxyl; Xanthurenic acid; (Indol-3-yl)acetamide; L-Formylkynurenine; 2,3-Dihydroxyindole; Indole-3-acetaldehyde oxime; 3-Indoleacetonitrile; 3-Hydroxy-L-kynurenine; (Indol-3-yl)glycolaldehyde; gamma-Oxalocrotonate; 2-Formylaminobenzaldehyde; Quinolinate; 2-Aminomuconate semialdehyde; 2-Amino-3-carboxymuconate semialdehyde; 5-Hydroxyindoleacetaldehyde; 5-Hydroxyindoleacetate; 3-Hydroxykynurenamine; 4,8-Dihydroxyquinoline; 5-Hydroxykynurenamine; 4,6-Dihydroxyquinoline; Cinnavalininate; 5-(3'-Carboxy-3'-oxopropenyl)-4,6-dihydroxypicolinate; Formyl-N-acetyl-5-methoxykynurenamine; 6-Hydroxymelatonin; 3-Methylindolepyruvate; 4-(2-Amino-3-hydroxyphenyl)-2,4-dioxobutanoate; 5-Hydroxyindolepyruvate; Formyl-5-hydroxykynurenamine; 5-Hydroxy-N-formylkynurenine; 5-Hydroxykynurenine; 4-(2-Amino-5-hydroxyphenyl)-2,4-dioxobutanoate; Formylanthranilate; 5-(2'-Formylethyl)-4,6-dihydroxypicolinate; 5-(2'-Carboxyethyl)-4,6-dihydroxypicolinate; 5-(3'-Carboxy-3'-oxopropyl)-4,6-dihydroxypicolinate; Indoxyl; 5-Methoxytryptamine; 5-Methoxyindoleacetate; 6-Hydroxykynurenate; 8-Methoxykynurenate; 3-Methoxyanthranilate; 5-Hydroxyindoleacetylglycine; 3-Methyldioxyindole; 2-Formaminobenzoylacetate; Glucobrassicin; N-Methylserotonin; N-Methyltryptamine; Skatole; Picolinic acid; Indolylmethylthiohydroximate; Indolylmethyl-desulfoglucosinolate; S-(Indolylmethylthiohydroximoyl)-L-cysteine; N-Hydroxyl-tryptamine; (R)-(Indol-3-yl)lactate; 2-Oxoindole-3-acetate

This pathway is Tryptophan metabolism - Bacillus subtilis subsp. subtilis 6051-HGW.
KEGG pathway bsh00380
Class: Metabolism > Amino acid metabolism

[Related pathways]
Glycolysis / Gluconeogenesis; Benzoate degradation; Phenylalanine, tyrosine and tryptophan biosynthesis; Aminobenzoate degradation; Nicotinate and nicotinamide metabolism
